arabidopyrone biosynthesis in an organism or community that the file does not name
Subsystem of Generated from BioCyc Pathway/Genome Database (bernardnguyen/RetSynth), a genome-scale metabolic model of an organism or community that the file does not name. It holds 15 reactions and 2 genes.

1. RXN-16806, EC 1.14.13.-
   4-coumaraldehyde + NADPH + H+ + oxygen → caffealdehyde + NADP+ + H2O  (CCO-CYTOSOL)
   Genes: G-44092

2. RXN-16807, EC 1.13.11.-
   caffealdehyde + oxygen → (2E,4Z,5E)-2-hydroxy-7-oxo-(2-oxoethylidene)hepta-2,5-dienoate + H+  (CCO-CYTOSOL)
   Genes: G-44093

3. RXN-16808
   (2E,4Z,5E)-2-hydroxy-7-oxo-(2-oxoethylidene)hepta-2,5-dienoate → 2-hydroxy-4-[(1E)-3-oxoprop-1-en-1-yl]-2H-pyran-6-carboxylate  (CCO-CYTOSOL)

4. RXN-16810, EC 1.1.3.-
   2-hydroxy-4-[(1E)-3-oxoprop-1-en-1-yl]-2H-pyran-6-carboxylate + oxygen → arabidopaldehyde + hydrogen peroxide  (CCO-CYTOSOL)

5. RXN-16811-CPD-18128/NADH/PROTON//CPD-18129/NAD.37., EC 1.1.1.-
   arabidopaldehyde + NADH + H+ → arabidopyl alcohol + NAD+  (CCO-CYTOSOL)

6. RXN-16811-CPD-18128/NADPH/PROTON//CPD-18129/NADP.39., EC 1.1.1.-
   arabidopaldehyde + NADPH + H+ → arabidopyl alcohol + NADP+  (CCO-CYTOSOL)

7. RXN-16812-CPD-18128/NAD/WATER//CPD-18130/NADH/PROTON.43., EC 1.2.1.-
   arabidopaldehyde + NAD+ + H2O → arabidopate + NADH + 2 H+  (CCO-CYTOSOL)

8. RXN-16812-CPD-18128/NADP/WATER//CPD-18130/NADPH/PROTON.45., EC 1.2.1.-
   arabidopaldehyde + NADP+ + H2O → arabidopate + NADPH + 2 H+  (CCO-CYTOSOL)

9. RXN-16813, EC 1.13.11.-
   caffealdehyde + oxygen → (2E,4Z,6E)-5-formyl-2-hydroxy-8-oxoocta-2,4,6-trienoate + H+  (CCO-CYTOSOL)
   Genes: G-44093

10. RXN-16814
   (2E,4Z,6E)-5-formyl-2-hydroxy-8-oxoocta-2,4,6-trienoate → 2-hydroxy-3-[(1E)-3-oxoprop-1-en-1-yl]-2H-pyran-6-carboxylate  (CCO-CYTOSOL)

11. RXN-16815, EC 1.1.3.-
   2-hydroxy-3-[(1E)-3-oxoprop-1-en-1-yl]-2H-pyran-6-carboxylate + oxygen → iso-arabidopaldehyde + hydrogen peroxide  (CCO-CYTOSOL)

12. RXN-16817-CPD-18133/NAD/WATER//CPD-18135/NADH/PROTON.43., EC 1.2.1.-
   iso-arabidopaldehyde + NAD+ + H2O → iso-arabidopate + NADH + 2 H+  (CCO-CYTOSOL)

13. RXN-16817-CPD-18133/NADP/WATER//CPD-18135/NADPH/PROTON.45., EC 1.2.1.-
   iso-arabidopaldehyde + NADP+ + H2O → iso-arabidopate + NADPH + 2 H+  (CCO-CYTOSOL)

14. RXN-16816-CPD-18133/NADH/PROTON//CPD-18134/NAD.37., EC 1.1.1.-
   iso-arabidopaldehyde + NADH + H+ → iso-arabidopyl alcohol + NAD+  (CCO-CYTOSOL)

15. RXN-16816-CPD-18133/NADPH/PROTON//CPD-18134/NADP.39., EC 1.1.1.-
   iso-arabidopaldehyde + NADPH + H+ → iso-arabidopyl alcohol + NADP+  (CCO-CYTOSOL)

Genes: G-44093, G-44092